Terpenoid backbone biosynthesis in Latilactobacillus curvatus
Subsystem of Latilactobacillus_curvatus_ELA214060__testmultiplegenomes.RAST.fbamodel (TheMEMOLab/SalmonMicrobialGenomeAtlas_SMGA), a genome-scale metabolic model of Latilactobacillus curvatus. It holds 10 reactions and 9 genes.
The model file names no subsystems; reactions are grouped by the subsystem or pathway that their identifiers have in BiGG, VMH, KEGG or MetaCyc, so a group may be only a fragment of its pathway.

1. Mevalonate NADP plus oxidoreductase CoA acylating, EC 1.1.1.34
   2 NADPH + 2 H+ + HMG-CoA → 2 NADP + CoA + Mevalonic acid  (cytosol_0)
   Genes: Latilactobacillus_curvatus_ELA214060__testmultiplegenomes.RAST.CDS.757

2. ATP:(R)-mevalonate 5-phosphotransferase, EC 2.7.1.36
   ATP + Mevalonic acid → ADP + H+ + 5-phosphomevalonate  (cytosol_0)
   Genes: Latilactobacillus_curvatus_ELA214060__testmultiplegenomes.RAST.CDS.1324

3. ATP:(R)-5-phosphomevalonate phosphotransferase, EC 2.7.4.2
   ATP + H+ + 5-phosphomevalonate → ADP + 5-diphosphomevalonate  (cytosol_0)
   Genes: Latilactobacillus_curvatus_ELA214060__testmultiplegenomes.RAST.CDS.1322

4. ATP R 5 diphosphomevalonate carboxy lyase adding ATP isopentenyl diphosphate forming, EC 4.1.1.33
   ATP + 5-diphosphomevalonate → ADP + Phosphate + CO2 + Isopentenyldiphosphate  (cytosol_0)
   Genes: Latilactobacillus_curvatus_ELA214060__testmultiplegenomes.RAST.CDS.1323

5. Isopentenyl-diphosphate delta3-delta2-isomerase, EC 5.3.3.2
   Isopentenyldiphosphate ⇌ DMAPP  (cytosol_0)
   Genes: Latilactobacillus_curvatus_ELA214060__testmultiplegenomes.RAST.CDS.1321

6. Dimethylallyl-diphosphate:isopentenyl-diphosphate, EC 2.5.1.1
   DMAPP + Isopentenyldiphosphate → Geranyldiphosphate + H+ + PPi  (cytosol_0)
   Genes: unknown gene

7. Geranyl-diphosphate:isopentenyl-diphosphate geranyltrans-transferase, EC 2.5.1.10
   Isopentenyldiphosphate + Geranyldiphosphate → PPi + H+ + Farnesyldiphosphate  (cytosol_0)
   Genes: Latilactobacillus_curvatus_ELA214060__testmultiplegenomes.RAST.CDS.949

8. (2E,6E)-farnesyl-diphosphate:isopentenyl-diphosphate farnesyltranstransferase (adding 4 isopentenyl units), EC 2.5.1.30
   4 Isopentenyldiphosphate + Farnesyldiphosphate → 4 PPi + 4 H+ + all-trans-Heptaprenyl diphosphate  (cytosol_0)
   Genes: Latilactobacillus_curvatus_ELA214060__testmultiplegenomes.RAST.CDS.330 or Latilactobacillus_curvatus_ELA214060__testmultiplegenomes.RAST.CDS.329

9. 2E 6E farnesyl diphosphate isopentenyl diphosphate cistransferase adding 8 isopentenyl units, EC 2.5.1.31
   trans,trans,cis-Geranylgeranyl diphosphate + 7 Isopentenyldiphosphate → 7 PPi + Bactoprenyl diphosphate + 7 H+  (cytosol_0)
   Genes: unknown gene

10. ATP 4 Cytidine 5 diphospho 2 C methyl D erythritol 2 phosphotransferase, EC 2.7.1.148
   ATP + 4--cytidine5-diphospho-2-C-methyl-D-erythritol → ADP + H+ + 2-phospho-4--cytidine5-diphospho-2-C-methyl-D-erythritol  (cytosol_0)
   Genes: Latilactobacillus_curvatus_ELA214060__testmultiplegenomes.RAST.CDS.387